Pyruvate metabolism in Enterobacter cloacae subsp cloacae ATCC 13047
Subsystem of AGORA2 Enterobacter cloacae subsp cloacae ATCC 13047, a genome-scale metabolic model of Enterobacter cloacae subsp cloacae ATCC 13047, version 2.01. It holds 32 reactions and 60 genes.

- Water + S-(2-Hydroxyacyl)glutathione <-> 2-Hydroxy carboxylate + Reduced glutathione in the cytosol. S-(2-Hydroxyacyl)glutathione hydrolase, encoded by YP_003614755.1.
- Reduced glutathione + methylglyoxal -> (R)-S-lactoylglutathionate(1-) in the cytosol. Lactoylglutathione Lyase (EC 4.4.1.5), encoded by ECL_02333.
- Water + (R)-S-lactoylglutathionate(1-) -> Reduced glutathione + proton + D-lactate in the cytosol. Hydroxyacylglutathione Hydrolase (EC 3.1.2.6), encoded by ECL_01011 or YP_003614755.1.
- 2 Ferricytochrome c + D-lactate -> 2 Ferrocytochrome C + 2 proton + Pyruvate in the cytosol. D-Lactate dehydrogenase irreversible (EC 1.1.2.4, 1.1.2.5), encoded by YP_003613926.1 or ECL_03443 or ECL_02165.
- 2-Oxobutanoate + proton + Pyruvate -> (S)-2-Aceto-2-hydroxybutanoate + Carbon dioxide in the cytosol. 2-aceto-2-hydroxybutanoate synthase (EC 2.2.1.6), encoded by YP_003613611.1.
- D-lactate + Nicotinamide adenine dinucleotide <-> proton + Nicotinamide adenine dinucleotide - reduced + Pyruvate in the cytosol. D-Lactate Dehydrogenase (EC 1.1.1.28), encoded by (ECL_03443 or ECL_02165 or YP_003613926.1) or (ECL_03443 or ECL_02165 or YP_003613926.1).
- Coenzyme A + Pyruvate -> Acetyl-CoA + Formate in the cytosol. pyruvate formate lyase (EC 2.3.1.54), encoded by (ECL_04508 or ECL_03915 or ECL_02750 or ECL_02896) or (ECL_02895 or ECL_02751).
- Acetaldehyde + Coenzyme A + Nicotinamide adenine dinucleotide <-> Acetyl-CoA + proton + Nicotinamide adenine dinucleotide - reduced in the cytosol. acetaldehyde dehydrogenase (acetylating) (EC 1.2.1.10), encoded by ECL_01635.
- Acetyl-CoA + Carboxybiotin-carboxyl-carrier protein -> Holocarboxylase (biotin covalent bound to Lys residue of apoC) + Malonyl-CoA in the cytosol. Acetyl-CoA:carbon-dioxide ligase (ADP-forming) (EC 6.4.1.2), encoded by ECL_03665 and ECL_00988.
- Acetyl-CoA + Carbon dioxide + Reduced ferredoxin <-> Coenzyme A + Oxidized ferredoxin + proton + Pyruvate in the cytosol. Pyruvate-flavodoxin oxidoreductase (EC 1.2.7.-) (EC 1.2.7.1), encoded by ECL_01839.
- Water + Pyruvate + Ubiquinone-8 -> Acetate + Carbon dioxide + Ubiquinol-8 in the cytosol. pyruvate oxidase (EC 1.2.2.2), encoded by ECL_02781.
- Acetate + ATP <-> Acetyl phosphate + ADP in the cytosol. acetate kinase (EC 2.7.2.1), encoded by (ECL_03640 or ECL_04509 or YP_003614123.1) or ECL_04509.
- Acetyl phosphate + Water -> Acetate + proton + hydrogenphosphate in the cytosol. acylphosphatase (2) (EC 3.6.1.7), encoded by ECL_02678.
- Acetate + Diphosphate -> Acetyl phosphate + hydrogenphosphate in the cytosol. Pyrophosphate:acetate phosphotransferase, encoded by YP_003611183.1 or ECL_00670 or ECL_03998.
- Acetyl-CoA + hydrogenphosphate <-> Acetyl phosphate + Coenzyme A in the cytosol. phosphotransacetylase (EC 2.3.1.8), encoded by ECL_03641 or YP_003614124.1.
- proton + Pyruvate -> Acetaldehyde + Carbon dioxide in the cytosol. pyruvate decarboxylase (EC 4.1.1.1), encoded by ECL_03728 or ECL_03728.
- D-lactate + Ubiquinone-8 -> Pyruvate + Ubiquinol-8 in the cytosol. D-lactate dehydrogenase (EC 1.1.2.4), encoded by YP_003613926.1 or ECL_02165 or ECL_03443.
- (3S)-citramalyl-CoA(5-) <-> Water + itaconyl-CoA(5-) in the cytosol. L-Citramalyl-CoA hydro-lyase, encoded by YP_003610528.1 or ECL_00011.
- Aminoacetaldehyde + Water + Nicotinamide adenine dinucleotide <-> Glycine + 2 proton + Nicotinamide adenine dinucleotide - reduced in the cytosol. aldehyde dehydrogenase (aminoacetaldehyde, nad[c]) (EC 1.2.1.3), encoded by ECL_04253 or ECL_00728 or YP_003611241.1.
- (R)-Acetoin + Nicotinamide adenine dinucleotide -> Diacetyl + proton + Nicotinamide adenine dinucleotide - reduced in the cytosol. acetoin dehydrogenase (EC 1.1.1.5), encoded by ECL_03125.
- (R)-Acetoin <-> (S)-Acetoin in the cytosol. (R)-Acetoin racemase, encoded by YP_003615224.1 or ECL_04748.
- Carbon dioxide + Nicotinamide adenine dinucleotide - reduced + Succinyl-CoA -> 2-Oxoglutarate + Coenzyme A + Nicotinamide adenine dinucleotide in the cytosol. 2-Oxogluterate synthase (EC 1.2.4.2, 1.8.1.4, 2.3.1.61), encoded by (ECL_03007 or ECL_03006) or ECL_03005.
- D-Glyceraldehyde + proton + Nicotinamide adenine dinucleotide - reduced <-> Glycerol + Nicotinamide adenine dinucleotide in the cytosol. alcohol dehydrogenase (glycerol) (EC 1.1.1.1), encoded by YP_003612411.1 or ECL_01998 or ECL_01635 or ECL_04598 or YP_003612368.1 or YP_003615113.1 or ECL_00006 or YP_003611315.1 or YP_003615075.1 or ECL_01908.
- Water + (S)-lactaldehyde + Nicotinamide adenine dinucleotide -> 2 proton + L-lactate + Nicotinamide adenine dinucleotide - reduced in the cytosol. Lactaldehyde Dehydrogenase (EC 1.2.1.22), encoded by (ECL_00177 or YP_003610694.1) or ECL_05075.
- L-lactate -> Acetaldehyde + Formate in the cytosol. S lactate acetaldehyde lyase formate forming, encoded by ECL_00793.
- 2 Ferricytochrome c + L-lactate -> 2 Ferrocytochrome C + 2 proton + Pyruvate in the cytosol. L-Lactate dehydrogenase, irreversible, encoded by YP_003610677.1 or ECL_00160.
- L-lactate + Ubiquinone-8 -> Pyruvate + Ubiquinol-8 in the cytosol. L-Lactate dehydrogenase (ubiquinone) (EC 1.1.2.3), encoded by YP_003610677.1 or ECL_00160.
- L-lactate + Menaquinone 8 -> Menaquinol 8 + Pyruvate in the cytosol. L-Lactate dehydrogenase (menaquinone) (EC 1.1.2.3), encoded by YP_003610677.1 or ECL_00160.
- glycolaldehyde + proton + Nicotinamide adenine dinucleotide - reduced <-> 1,2-Ethanediol + Nicotinamide adenine dinucleotide in the cytosol. Lactaldehyde reductase (glycolaldehyde), encoded by YP_003615546.1.
- L-malate + Nicotinamide adenine dinucleotide phosphate -> Carbon dioxide + Nicotinamide adenine dinucleotide phosphate - reduced + Pyruvate in the cytosol. Malic Enzyme (NADP) (EC 1.1.1.40), encoded by ECL_03760.
- Dihydroxyacetone phosphate -> methylglyoxal + hydrogenphosphate in the cytosol. Methylglyoxal Synthase (EC 4.2.3.3), encoded by ECL_02683 or YP_003613173.1.
- Carbon dioxide + Water + Phosphoenolpyruvate -> proton + Oxaloacetate + hydrogenphosphate in the cytosol. phosphoenolpyruvate carboxylase (EC 4.1.1.31), encoded by YP_003615503.1 or ECL_05032.